L-glutamine degradation I in an organism or community that the file does not name
Subsystem of akk_GCF_000020225.1 (Zhangjyfree/fast-mic-manuscript), a genome-scale metabolic model of an organism or community that the file does not name. It holds 4 reactions and 1 gene.

1. L-Glutamine amidohydrolase, EC 3.5.1.38, 3.5.1.2
   H2O + L-Glutamine → NH3 + L-Glutamate  (cytosol)
   Genes: NC_010655_1_39

2. L-Asparagine amidohydrolase, EC 3.5.1.38, 3.5.1.2
   H2O + L-Asparagine → NH3 + L-Aspartate  (cytosol)
   Genes: NC_010655_1_39

3. L-Aspartate ammonia-lyase, EC 3.5.1.38, 3.5.1.2
   L-Aspartate → NH3 + Fumarate  (cytosol)
   Genes: NC_010655_1_39

4. D-Glutamine amidohydrolase, EC 3.5.1.38, 3.5.1.2
   H2O + D-Glutamine → NH3 + D-Glutamate  (cytosol)
   Genes: NC_010655_1_39